One subsystem of 1622075.0 (lanl/friendlyNets), a genome-scale metabolic model of Olsenella massiliensis: 15 reactions and 9 genes.
The model file names no subsystems; reactions are grouped by the subsystem or pathway that their identifiers have in BiGG, VMH, KEGG or MetaCyc, so a group may be only a fragment of its pathway.

- Acetyl-CoA + L-Serine → CoA + O-Acetyl-L-serine in the cytosol. acetyl-CoA:L-serine O-acetyltransferase (EC 2.3.1.30), encoded by WP_058270662.1.
- H2S + O-Acetyl-L-serine → Acetate + L-Cysteine in the cytosol. O3-acetyl-L-serine:hydrogen-sulfide 2-amino-2-carboxyethyltransferase (EC 2.5.1.47, 2.5.1.65), encoded by WP_058269930.1.
- 2-Oxoglutarate + L-Cysteine ⇌ Mercaptopyruvate + L-Glutamate in the cytosol. L-Cysteine:2-oxoglutarate aminotransferase (EC 2.6.1.1, 2.6.1.3), encoded by WP_058270645.1 or WP_082630027.1.
- L-Cysteine + O-Succinyl-L-homoserine ⇌ (2R)-2-azaniumyl-4-{[(2R)-2-azaniumyl-2-carboxylatoethyl]sulfanyl}butanoate + Succinate + H+ in the cytosol. O-Succinyl-L-homoserine succinate-lyase (adding cysteine) (EC 2.5.1.48, 4.2.99.9), encoded by WP_058271058.1.
- Homocysteine + O-Acetyl-L-serine → Acetate + H+ + (2R)-2-azaniumyl-4-{[(2R)-2-azaniumyl-2-carboxylatoethyl]sulfanyl}butanoate in the cytosol. O3-acetyl-L-serine:L-homocysteine S-(2-amino-2-carboxyethyl)transferase (EC 2.5.1.134), no gene assigned.
- 5-Methylthioadenosine + H2O ⇌ Adenine + 5-Methylthio-D-ribose in the cytosol. Methylthioadenosine methylthioribohydrolase (EC 3.2.2.16, 3.2.2.9), encoded by WP_058270722.1 and WP_058270722.1.
- S-Adenosyl-homocysteine + H2O ⇌ Adenine + S-Ribosylhomocysteine in the cytosol. S-Adenosyl-L-homocysteine homocysteinylribohydrolase (EC 3.2.2.9), encoded by WP_058270722.1.
- H2O + ATP + L-Methionine → S-Adenosyl-L-methionine + Phosphate + PPi + H+ in the cytosol. ATP:L-methionine S-adenosyltransferase (EC 2.5.1.6), encoded by WP_058270487.1.
- H2S + O-Acetyl-L-homoserine → Acetate + Homocysteine in the cytosol. O-acetyl-L-homoserine:hydrogen sulfide S-(3-amino-3-carboxypropyl)transferase (EC 2.5.1.49, 4.2.99.10), encoded by WP_058271058.1.
- Succinyl-CoA + L-Homoserine → CoA + O-Succinyl-L-homoserine in the cytosol. Succinyl-CoA:L-homoserine O-succinyltransferase (EC 2.3.1.46), encoded by WP_058270864.1.
- O-Succinyl-L-homoserine + H2S → Succinate + Homocysteine in the cytosol. O4-succinyl-L-homoserine:hydrogen sulfide S-(3-amino-3-carboxypropyl)transferase (EC 2.5.1.-, 2.5.1.48), encoded by WP_058271058.1.
- L-Methionine + Tetrahydrofolate → Homocysteine + 5-Methyltetrahydrofolate in the cytosol. 5-Methyltetrahydrofolate:L-homocysteine S-methyltransferase (EC 2.1.1.13), no gene assigned.
- H2O + S-Adenosyl-homocysteine → Homocysteine + Adenosine in the cytosol. S-Adenosyl-L-homocysteine hydrolase (EC 3.3.1.1), no gene assigned.
- O-Acetyl-L-homoserine + H2S2O3 + trdrd → Acetate + H+ + Sulfite + Homocysteine + trdox in the cytosol. O-acetyl-L-homoserine acetate-lyase (L-homocysteine forming), encoded by WP_058271058.1.
- H2O + L-Methionine + trdox ⇌ L-Methionine S-oxide + trdrd in the cytosol. L-methionine:oxidized-thioredoxin S-oxidoreductase (EC 1.8.4.13, 1.8.4.14), encoded by WP_235815008.1.

Subsystem: Cysteine and methionine metabolism